Phenylalanine, tyrosine and tryptophan biosynthesis in Corynebacterium kroppenstedtii DSM 44385
Subsystem of KBase model GCF_000023145.1, a genome-scale metabolic model of Corynebacterium kroppenstedtii DSM 44385. It holds 19 reactions and 16 genes.
The model file names no subsystems; reactions are grouped by the subsystem or pathway that their identifiers have in BiGG, VMH, KEGG or MetaCyc, so a group may be only a fragment of its pathway.

1. L-arogenate:NADP+ oxidoreductase, EC 1.3.1.78, 1.3.1.79
   NADP + Pretyrosine → NADPH + CO2 + L-Tyrosine  (cytosol)
   Genes: CKROP_RS00980

2. Shikimate:NADP+ 3-oxidoreductase, EC 1.1.1.25, 1.1.1.282
   NADP + Shikimate ⇌ NADPH + H+ + 3-Dehydroshikimate  (cytosol)
   Genes: CKROP_RS04950

3. L-arogenate:2-oxoglutarate aminotransferase, EC 2.6.1.57, 2.6.1.78
   Oxaloacetate + Pretyrosine ⇌ L-Aspartate + Prephenate  (cytosol)
   Genes: CKROP_RS00950

4. prephenate hydro-lyase (decarboxylating; phenylpyruvate-forming), EC 4.2.1.51, 4.2.1.91
   H+ + Prephenate → H2O + CO2 + Phenylpyruvate  (cytosol)
   Genes: pheA [CKROP_RS00615]

5. Phosphoenolpyruvate:D-erythrose-4-phosphate C-(1-carboxyvinyl)transferase (phosphate hydrolysing, 2-carboxy-2-oxoethyl-forming), EC 2.5.1.54, 4.1.2.15
   H2O + Phosphoenolpyruvate + D-Erythrose4-phosphate → Phosphate + DAHP  (cytosol)
   Genes: CKROP_RS03575 and CKROP_RS02800

6. 2-Dehydro-3-deoxy-D-arabino-heptonate 7-phosphate phosphate-lyase (cyclyzing), EC 4.2.3.4
   DAHP → Phosphate + 5-Dehydroquinate  (cytosol)
   Genes: aroB [CKROP_RS04930]

7. 3-Dehydroquinate hydro-lyase, EC 4.2.1.10
   5-Dehydroquinate → H2O + 3-Dehydroshikimate  (cytosol)
   Genes: aroQ [CKROP_RS04925]

8. L-arogenate:NAD+ oxidoreductase, EC 1.3.1.43, 1.3.1.79
   NAD + Pretyrosine → NADH + CO2 + L-Tyrosine  (cytosol)
   Genes: CKROP_RS00980

9. ATP:shikimate 3-phosphotransferase, EC 2.7.1.71
   ATP + Shikimate → ADP + H+ + 3-phosphoshikimate  (cytosol)

10. Phosphoenolpyruvate:3-phosphoshikimate 5-O-(1-carboxyvinyl)-transferase, EC 2.5.1.19
   Phosphoenolpyruvate + 3-phosphoshikimate ⇌ Phosphate + 5-O--1-Carboxyvinyl-3-phosphoshikimate  (cytosol)
   Genes: CKROP_RS07390

11. 5-O-(1-Carboxyvinyl)-3-phosphoshikimate phosphate-lyase (chorismate-forming), EC 4.2.3.5
   5-O--1-Carboxyvinyl-3-phosphoshikimate → Phosphate + Chorismate  (cytosol)
   Genes: aroC [CKROP_RS04940]

12. Chorismate pyruvate-lyase (amino-accepting), EC 4.1.3.27
   L-Glutamine + Chorismate → Pyruvate + L-Glutamate + H+ + Anthranilate  (cytosol)
   Genes: CKROP_RS03890 and CKROP_RS00625

13. N-(5-Phospho-D-ribosyl)anthranilate:pyrophosphate phosphoribosyl-transferase, EC 2.4.2.18
   Anthranilate + PRPP → PPi + H+ + N-5-phosphoribosyl-anthranilate  (cytosol)
   Genes: trpD [CKROP_RS03495]

14. N-(5-Phospho-beta-D-ribosyl)anthranilate ketol-isomerase, EC 5.3.1.24
   N-5-phosphoribosyl-anthranilate → 1-(2-carboxyphenylamino)-1-deoxyribulose 5-phosphate  (cytosol)

15. 1-(2-Carboxyphenylamino)-1-deoxy-D-ribulose-5-phosphate carboxy-lyase(cyclizing), EC 4.1.1.48
   H+ + 1-(2-carboxyphenylamino)-1-deoxyribulose 5-phosphate → H2O + CO2 + Indoleglycerol phosphate  (cytosol)
   Genes: trpC [CKROP_RS03900]

16. (1S,2R)-1-C-(indol-3-yl)glycerol 3-phosphate D-glyceraldehyde-3-phosphate-lyase, EC 4.1.2.8, 4.2.1.20
   Indoleglycerol phosphate ⇌ Glyceraldehyde3-phosphate + indol  (cytosol)
   Genes: trpB [CKROP_RS03905] and trpA [CKROP_RS03910]

17. L-serine hydro-lyase (adding indole; L-tryptophan-forming), EC 4.2.1.122, 4.2.1.20
   L-Serine + indol → H2O + L-Tryptophan  (cytosol)
   Genes: trpB [CKROP_RS03905] and trpA [CKROP_RS03910]

18. chorismate pyruvate-lyase (amino-accepting; anthranilate-forming), EC 4.1.3.27
   NH3 + Chorismate → H2O + Pyruvate + H+ + Anthranilate  (cytosol)
   Genes: CKROP_RS03890 and CKROP_RS00625

19. Chorismate pyruvatemutase, EC 5.4.99.5
   Chorismate → Prephenate  (cytosol)

Genes: trpB, trpA, CKROP_RS00980, aroB, CKROP_RS03890, CKROP_RS00625, CKROP_RS04950, pheA, aroC, CKROP_RS00950, trpD, CKROP_RS07390, aroQ, CKROP_RS03575, CKROP_RS02800, trpC